A KEGG organism pathway
Organism: Helicobacter pylori UM066 (Prokaryotes > Bacteria > Campylobacterota > Helicobacter)
The steps and any description are KEGG's general ones. This genome's genes are matched to them by orthology.

[Genes]
K751_02385: 30S ribosomal protein S1 [K02945]
K751_08030: 30S ribosomal protein S2 [K02967]
K751_01055: 30S ribosomal protein S3 [K02982]
K751_01150: 30S ribosomal protein S4 [K02986]
K751_01110: 30S ribosomal protein S5 [K02988]
K751_01385: 30S ribosomal protein S6 [K02990]
K751_01635: 30S ribosomal protein S7 [K02992]
K751_01095: 30S ribosomal protein S8 [K02994]
K751_07220: 30S ribosomal protein S9 [K02996]
K751_01020: 30S ribosomal protein S10 [K02946]
K751_01145: 30S ribosomal protein S11 [K02948]
K751_01630: 30S ribosomal protein S12 [K02950]
K751_01140: 30S ribosomal protein S13 [K02952]
rpsN (K751_01090): 30S ribosomal protein S14 [K02954]
K751_05420: 30S ribosomal protein S15 [K02956]
K751_01880: 30S ribosomal protein S16 [K02959]
K751_01070: 30S ribosomal protein S17 [K02961]
K751_01395: 30S ribosomal protein S18 [K02963]
K751_01045: 30S ribosomal protein S19 [K02965]
K751_07260: 30S ribosomal protein S20 [K02968]
K751_03430: 30S ribosomal protein S21 [K02970]
K751_01610: 50S ribosomal protein L1 [K02863]
K751_01040: 50S ribosomal protein L2 [K02886]
K751_01025: 50S ribosomal protein L3 [K02906]
K751_01030: 50S ribosomal protein L4 [K02926]
K751_01085: 50S ribosomal protein L5 [K02931]
K751_01100: 50S ribosomal protein L6 [K02933]
K751_01620: 50S ribosomal protein L7 [K02935]
K751_03190: 50S ribosomal protein L9 [K02939]
K751_01615: 50S ribosomal protein L10 [K02864]
K751_01605: 50S ribosomal protein L11 [K02867]
K751_07215: 50S ribosomal protein L13 [K02871]
K751_01075: 50S ribosomal protein L14 [K02874]
K751_01115: 50S ribosomal protein L15 [K02876]
K751_01060: 50S ribosomal protein L16 [K02878]
K751_01160: 50S ribosomal protein L17 [K02879]
K751_01105: 50S ribosomal protein L18 [K02881]
K751_01900: 50S ribosomal protein L19 [K02884]
K751_07005: 50S ribosomal protein L20 [K02887]
K751_05960: 50S ribosomal protein L21 [K02888]
K751_01050: 50S ribosomal protein L22 [K02890]
K751_01035: 50S ribosomal protein L23 [K02892]
rplX (K751_01080): 50S ribosomal protein L24 [K02895]
K751_00290: 50S ribosomal protein L25 [K02897]
K751_05955: 50S ribosomal protein L27 [K02899]
K751_03065: 50S ribosomal protein L28 [K02902]
K751_01065: 50S ribosomal protein L29 [K02904]
K751_03385: 50S ribosomal protein L31 [K02909]
K751_06465: 50S ribosomal protein L32 [K02911]
K751_01590: 50S ribosomal protein L33 [K02913]
K751_09685: 50S ribosomal protein L34 [K02914]
K751_07010: 50S ribosomal protein L35 [K02916]
rpmJ (K751_01135): 50S ribosomal protein L36 [K02919]
K751_08920: 16S ribosomal RNA [K01977]
K751_09005: 16S ribosomal RNA [K01977]
K751_r08434: 23S ribosomal RNA [K01980]
K751_r08432: 23S ribosomal RNA [K01980]
K751_r08424: 5S ribosomal RNA [K01985]
K751_r08426: 5S ribosomal RNA [K01985]

The pathway described above: Ribosome - Helicobacter pylori UM066
KEGG pathway hpyu03010
Class: Genetic Information Processing > Translation
